Pathway: Metabolic pathways - Streptomyces secundicynarae (part 3 of 4)
KEGG pathway ssec01100
Organism: Streptomyces secundicynarae (Prokaryotes > Bacteria > Actinomycetota > Streptomyces)
Genes are placed on KEGG's reference pathway by orthology. The organism may not use every step.
Only part of this genome's gene assignments is listed here.

Further reactions
* L-Homocysteine <=> L-Methionine. 5-Methyltetrahydrofolate + L-Homocysteine <=> Tetrahydrofolate + L-Methionine (R00946, EC 2.1.1.13). Catalysed by 5-methyltetrahydrofolate--homocysteine methyltransferase: metH (ABZO29_25010), metH (ABZO29_35805).
* Cob(II)yrinate a,c diamide <=> Adenosyl cobyrinate a,c diamide. 2 ATP + 2 Cob(II)yrinate a,c diamide + [Reduced NADPH---hemoprotein reductase] <=> 2 Triphosphate + 2 Adenosyl cobyrinate a,c diamide + [Oxidized NADPH---hemoprotein reductase] (R12184, EC 2.5.1.17). Catalysed by cob(I)alamin adenosyltransferase: cobO (ABZO29_34505).
* Dimethylbenzimidazole <=> N1-(5-Phospho-alpha-D-ribosyl)-5,6-dimethylbenzimidazole. Nicotinate D-ribonucleotide + Dimethylbenzimidazole <=> Nicotinate + N1-(5-Phospho-alpha-D-ribosyl)-5,6-dimethylbenzimidazole + H+ (R04148, EC 2.4.2.21). Catalysed by nicotinate-nucleotide--dimethylbenzimidazole phosphoribosyltransferase: cobT (ABZO29_32505), cobT (ABZO29_36360).
* Phenylacetic acid <=> Phenylacetyl-CoA. ATP + Phenylacetic acid + CoA <=> AMP + Diphosphate + Phenylacetyl-CoA (R02539, EC 6.2.1.30). Catalysed by phenylacetate-CoA ligase: paaK (ABZO29_09830).
* Phenylacetyl-CoA <=> 2-(1,2-Epoxy-1,2-dihydrophenyl)acetyl-CoA. Phenylacetyl-CoA + Oxygen + NADPH + H+ <=> 2-(1,2-Epoxy-1,2-dihydrophenyl)acetyl-CoA + H2O + NADP+ (R09838, EC 1.14.13.149). Catalysed by ring-1,2-phenylacetyl-CoA epoxidase subunit PaaA: paaA (ABZO29_09795), paaA (ABZO29_40495); ring-1,2-phenylacetyl-CoA epoxidase subunit PaaB: paaB (ABZO29_09790), paaB (ABZO29_40500); ring-1,2-phenylacetyl-CoA epoxidase subunit PaaC: paaC (ABZO29_09785), paaC (ABZO29_40505); ring-1,2-phenylacetyl-CoA epoxidase subunit PaaD: paaD (ABZO29_09780), paaD (ABZO29_40510); ring-1,2-phenylacetyl-CoA epoxidase subunit PaaE: paaE (ABZO29_09775), paaE (ABZO29_40515).
* 3-Oxoadipyl-CoA <=> Succinyl-CoA. Succinyl-CoA + Acetyl-CoA <=> CoA + 3-Oxoadipyl-CoA (R00829, EC 2.3.1.16). Catalysed by acetyl-CoA acyltransferase: ABZO29_37960.
* Coproporphyrinogen III <=> Coproporphyrin III. Coproporphyrinogen III + 3 Oxygen <=> Coproporphyrin III + 3 Hydrogen peroxide (R04178, EC 1.3.3.15). Catalysed by protoporphyrinogen/coproporphyrinogen III oxidase: hemG.
* 3-Hydroxy-L-kynurenine <=> 3-Hydroxyanthranilate. 3-Hydroxy-L-kynurenine + H2O <=> 3-Hydroxyanthranilate + L-Alanine (R02668, EC 3.7.1.3). Catalysed by kynureninase: kynU (ABZO29_21110).
* Glycine <=> Iminoglycine. Glycine + Oxygen <=> Iminoglycine + Hydrogen peroxide (R07463, EC 1.4.3.19). Catalysed by glycine oxidase: thiO (ABZO29_32820).
* 4-Methyl-2-oxopentanoate + Thiamin diphosphate <=> 3-Methyl-1-hydroxybutyl-ThPP + CO2 (R07601, EC 1.2.4.4). Catalysed by 2-oxoisovalerate dehydrogenase E1 component subunit alpha: pdhA (ABZO29_09595), pdhA (ABZO29_22140), pdhA (ABZO29_22205); 2-oxoisovalerate dehydrogenase E1 component: ABZO29_07920.
* 3-Methyl-1-hydroxybutyl-ThPP + Enzyme N6-(lipoyl)lysine <=> [Dihydrolipoyllysine-residue (2-methylpropanoyl)transferase] S-(3-methylbutanoyl)dihydrolipoyllysine + Thiamin diphosphate (R07602, EC 1.2.4.4). Catalysed by 2-oxoisovalerate dehydrogenase E1 component subunit alpha: pdhA; 2-oxoisovalerate dehydrogenase E1 component: ABZO29_07920.
* Enzyme N6-(dihydrolipoyl)lysine <=> Enzyme N6-(lipoyl)lysine. Enzyme N6-(dihydrolipoyl)lysine + NAD+ <=> Enzyme N6-(lipoyl)lysine + NADH + H+ (R07618, EC 1.8.1.4). Catalysed by dihydrolipoyl dehydrogenase: lpdA.
* 3-Methylcrotonyl-CoA <=> 3-Methylglutaconyl-CoA. ATP + 3-Methylcrotonyl-CoA + HCO3- <=> ADP + Orthophosphate + 3-Methylglutaconyl-CoA (R04138, EC 6.4.1.4). Catalysed by 3-methylcrotonyl-CoA carboxylase alpha subunit: ABZO29_27770.
* D-Mannose 1-phosphate <=> GDP-mannose. GTP + D-Mannose 1-phosphate <=> Diphosphate + GDP-mannose (R00885, EC 2.7.7.13). Catalysed by mannose-1-phosphate guanylyltransferase: ABZO29_26445.
* N-Acetyl-L-glutamate <=> N-Acetyl-L-glutamate 5-phosphate. ATP + N-Acetyl-L-glutamate <=> ADP + N-Acetyl-L-glutamate 5-phosphate (R02649, EC 2.7.2.8). Catalysed by acetylglutamate kinase: argB (ABZO29_36215).
* N-Acetyl-L-glutamate 5-phosphate <=> N-Acetyl-L-glutamate 5-semialdehyde. N-Acetyl-L-glutamate 5-semialdehyde + Orthophosphate + NADP+ <=> N-Acetyl-L-glutamate 5-phosphate + NADPH + H+ (R03443, EC 1.2.1.38). Catalysed by N-acetyl-gamma-glutamyl-phosphate reductase: argC (ABZO29_36205).
* Indoleglycerol phosphate <=> Indole. Indoleglycerol phosphate <=> Indole + D-Glyceraldehyde 3-phosphate (R02340, EC 4.2.1.20). Catalysed by tryptophan synthase alpha chain: trpA (ABZO29_33185).
* Pantetheine 4'-phosphate <=> Dephospho-CoA. ATP + Pantetheine 4'-phosphate <=> Diphosphate + Dephospho-CoA (R03035, EC 2.7.7.3). Catalysed by pantetheine-phosphate adenylyltransferase: coaD (ABZO29_14435).
* Acetyl phosphate <=> Acetyl-CoA. Acetyl-CoA + Orthophosphate <=> CoA + Acetyl phosphate (R00230, EC 2.3.1.8). Catalysed by phosphate acetyltransferase: pta (ABZO29_15215).
* 2-Aminomuconate semialdehyde <=> 2-Aminomuconate. 2-Aminomuconate semialdehyde + NAD+ + H2O <=> 2-Aminomuconate + H+ + NADH (R03889, EC 1.2.1.32). Catalysed by aminomuconate-semialdehyde/2-hydroxymuconate-6-semialdehyde dehydrogenase: ABZO29_39005.
* 2-Oxo-3-hydroxy-4-phosphobutanoate <=> O-Phospho-4-hydroxy-L-threonine. O-Phospho-4-hydroxy-L-threonine + 2-Oxoglutarate <=> 2-Oxo-3-hydroxy-4-phosphobutanoate + L-Glutamate (R05085, EC 2.6.1.52). Catalysed by phosphoserine aminotransferase: serC.
* 2-Dehydro-3-deoxy-6-phospho-D-gluconate <=> D-Glyceraldehyde 3-phosphate + Pyruvate (R05605, EC 4.1.2.14). Catalysed by 2-dehydro-3-deoxyphosphogluconate aldolase / (4S)-4-hydroxy-2-oxoglutarate aldolase: eda (ABZO29_08180), eda (ABZO29_31595).
* L-Lysine <=> Cadaverine. L-Lysine <=> Cadaverine + CO2 (R00462, EC 4.1.1.18). Catalysed by lysine decarboxylase: desA (ABZO29_27745).
* Adenosine <=> Inosine. Adenosine + H2O <=> Inosine + Ammonia (R01560, EC 3.5.4.4). Catalysed by adenosine deaminase: ABZO29_18915, ABZO29_41665.
* Inosine <=> Hypoxanthine. Inosine + Orthophosphate <=> Hypoxanthine + alpha-D-Ribose 1-phosphate (R01863, EC 2.4.2.1). Catalysed by purine-nucleoside phosphorylase: deoD.
* Hypoxanthine <=> Xanthine. Hypoxanthine + NAD+ + H2O <=> Xanthine + NADH + H+ (R01768, EC 1.17.1.4). Catalysed by xanthine dehydrogenase YagT iron-sulfur-binding subunit: ABZO29_37060.
* 2-trans,6-trans-Farnesal <=> Farnesoic acid. 2-trans,6-trans-Farnesal + NAD+ + H2O <=> Farnesoic acid + NADH + H+ (R08146, EC 1.2.1.3). Catalysed by aldehyde dehydrogenase (NAD+): ABZO29_20340, ABZO29_35415.
* Orotate + 5-Phospho-alpha-D-ribose 1-diphosphate <=> Orotidine 5'-phosphate. Orotidine 5'-phosphate + Diphosphate <=> Orotate + 5-Phospho-alpha-D-ribose 1-diphosphate (R01870, EC 2.4.2.10). Catalysed by orotate phosphoribosyltransferase: pyrE (ABZO29_21135).
* Orotidine 5'-phosphate <=> UMP. Orotidine 5'-phosphate <=> UMP + CO2 (R00965, EC 4.1.1.23). Catalysed by orotidine-5'-phosphate decarboxylase: pyrF (ABZO29_36800).
* (2S)-Lactyl-2-diphospho-5'-guanosine + 7,8-Didemethyl-8-hydroxy-5-deazariboflavin <=> Coenzyme F420-0. 7,8-Didemethyl-8-hydroxy-5-deazariboflavin + (2S)-Lactyl-2-diphospho-5'-guanosine <=> Coenzyme F420-0 + GMP (R09398, EC 2.7.8.28). Catalysed by LPPG:FO 2-phospho-L-lactate transferase: cofD (ABZO29_26460).
* 7,8-Diaminononanoate <=> Dethiobiotin. ATP + 7,8-Diaminononanoate + CO2 <=> ADP + Orthophosphate + Dethiobiotin (R03182, EC 6.3.3.3). Catalysed by dethiobiotin synthetase: bioD (ABZO29_38605).
* Dethiobiotin <=> Biotin. Dethiobiotin + Sulfur donor + 2 S-Adenosyl-L-methionine + 2 e- + 2 H+ <=> Biotin + 2 L-Methionine + 2 5'-Deoxyadenosine (R01078, EC 2.8.1.6). Catalysed by biotin synthase: bioB (ABZO29_38615).
* 3-[(1-Carboxyvinyl)oxy]benzoate <=> 6-Amino-6-deoxyfutalosine. S-Adenosyl-L-methionine + 3-[(1-Carboxyvinyl)oxy]benzoate + H2O <=> 6-Amino-6-deoxyfutalosine + L-Methionine + HCO3- (R10667, EC 2.5.1.120). Catalysed by aminodeoxyfutalosine synthase: mqnE (ABZO29_19490).
* Dehypoxanthine futalosine <=> Cyclic dehypoxanthine futalosine. Dehypoxanthine futalosine + S-Adenosyl-L-methionine <=> Cyclic dehypoxanthine futalosine + 5'-Deoxyadenosine + L-Methionine (R08588, EC 1.21.98.1). Catalysed by cyclic dehypoxanthinyl futalosine synthase: mqnC (ABZO29_19355).
* Chorismate <=> Anthranilate. Chorismate + Ammonia <=> Anthranilate + Pyruvate + H2O (R00985, EC 4.1.3.27). Catalysed by anthranilate synthase component I: ABZO29_33150.
* Chorismate <=> Anthranilate. Chorismate + L-Glutamine <=> Anthranilate + Pyruvate + L-Glutamate (R00986, EC 4.1.3.27). Catalysed by anthranilate synthase component I: ABZO29_33150.
* Indoleglycerol phosphate <=> L-Tryptophan. L-Serine + Indoleglycerol phosphate <=> L-Tryptophan + D-Glyceraldehyde 3-phosphate + H2O (R02722, EC 4.2.1.20). Catalysed by tryptophan synthase alpha chain: trpA.
* L-2,4-Diaminobutanoate <=> N(gamma)-Acetyldiaminobutyrate. L-2,4-Diaminobutanoate + Acetyl-CoA <=> N(gamma)-Acetyldiaminobutyrate + CoA (R06978, EC 2.3.1.178). Catalysed by L-2,4-diaminobutyric acid acetyltransferase: ectA (ABZO29_34435).
* Homogentisate <=> 4-Maleylacetoacetate. Homogentisate + Oxygen <=> 4-Maleylacetoacetate (R02519, EC 1.13.11.5). Catalysed by homogentisate 1,2-dioxygenase: hmgA (ABZO29_35370).
* 4-Fumarylacetoacetate <=> Acetoacetate + Fumarate. Acetoacetate + Fumarate <=> 4-Fumarylacetoacetate + H2O (R01364, EC 3.7.1.2). Catalysed by fumarylacetoacetase: fahA (ABZO29_19215).
* 3-Oxopropanoate <=> Acetyl-CoA. 3-Oxopropanoate + CoA + NAD+ <=> Acetyl-CoA + CO2 + NADH + H+ (R00705, EC 1.2.1.18, 1.2.1.27). Catalysed by malonate-semialdehyde dehydrogenase (acetylating) / methylmalonate-semialdehyde dehydrogenase: ABZO29_42715.
* 3-Oxopropanoate <=> Acetyl-CoA. 3-Oxopropanoate + CoA + NADP+ <=> Acetyl-CoA + CO2 + NADPH + H+ (R00706, EC 1.2.1.18). Catalysed by malonate-semialdehyde dehydrogenase (acetylating) / methylmalonate-semialdehyde dehydrogenase: ABZO29_42715.
* O-Phospho-L-homoserine <=> L-Threonine. O-Phospho-L-homoserine + H2O <=> L-Threonine + Orthophosphate (R01466, EC 4.2.3.1). Catalysed by threonine synthase: thrC (ABZO29_15570), thrC (ABZO29_24300).
* Pantothenate <=> D-4'-Phosphopantothenate. ATP + Pantothenate <=> ADP + D-4'-Phosphopantothenate (R03018, EC 2.7.1.33). Catalysed by type I pantothenate kinase: coaA (ABZO29_18545).
* L-Ribulose 5-phosphate <=> D-Xylulose 5-phosphate (R05850, EC 5.1.3.4). Catalysed by L-ribulose-5-phosphate 4-epimerase: araD (ABZO29_30775).
* GTP <=> (8S)-3',8-Cyclo-7,8-dihydroguanosine 5'-triphosphate. GTP + S-Adenosyl-L-methionine + Reduced acceptor <=> (8S)-3',8-Cyclo-7,8-dihydroguanosine 5'-triphosphate + 5'-Deoxyadenosine + L-Methionine + Acceptor (R09394, EC 4.1.99.22). Catalysed by GTP 3',8-cyclase: moaA (ABZO29_34740).
* (8S)-3',8-Cyclo-7,8-dihydroguanosine 5'-triphosphate <=> Precursor Z. (8S)-3',8-Cyclo-7,8-dihydroguanosine 5'-triphosphate + H2O <=> Precursor Z + Diphosphate (R11372, EC 4.6.1.17). Catalysed by cyclic pyranopterin monophosphate synthase: moaC (ABZO29_25595).
* Sarcosine <=> Glycine. Sarcosine + H2O + Oxygen <=> Glycine + Formaldehyde + Hydrogen peroxide (R00610, EC 1.5.3.1). Catalysed by sarcosine oxidase: solA (ABZO29_02385), solA (ABZO29_02435), solA (ABZO29_02550), solA (ABZO29_40025).
* 3-Aminopropanal <=> beta-Alanine. 3-Aminopropanal + NAD+ + H2O <=> beta-Alanine + NADH + H+ (R00904, EC 1.2.1.3). Catalysed by aldehyde dehydrogenase (NAD+): ABZO29_20340, ABZO29_35415.
* 8-Amino-7-(carboxyamino)nonanoate <=> Dethiobiotin. 8-Amino-7-(carboxyamino)nonanoate + ATP <=> Dethiobiotin + ADP + Orthophosphate (R12934, EC 6.3.3.3). Catalysed by dethiobiotin synthetase: bioD.
* GDP-mannose <=> GDP-4-dehydro-6-deoxy-D-mannose. GDP-mannose <=> GDP-4-dehydro-6-deoxy-D-mannose + H2O (R00888, EC 4.2.1.47). Catalysed by GDPmannose 4,6-dehydratase: gmd (ABZO29_28250).
* N4-Acetylaminobutanal <=> 4-Acetamidobutanoate. N4-Acetylaminobutanal + NAD+ + H2O <=> 4-Acetamidobutanoate + NADH + H+ (R05050, EC 1.2.1.3). Catalysed by aldehyde dehydrogenase (NAD+): ABZO29_20340, ABZO29_35415.
* L-Glutamate <=> L-Glutamyl 5-phosphate. ATP + L-Glutamate <=> ADP + L-Glutamyl 5-phosphate (R00239, EC 2.7.2.11). Catalysed by glutamate 5-kinase: proB (ABZO29_28950).
* (R)-2-Methylmalate <=> 2-Methylmaleate. (R)-2-Methylmalate <=> 2-Methylmaleate + H2O (R03896, EC 4.2.1.35). Catalysed by 3-isopropylmalate/(R)-2-methylmalate dehydratase large subunit: leuC; 3-isopropylmalate/(R)-2-methylmalate dehydratase small subunit: leuD.
* 2-Methylmaleate <=> D-erythro-3-Methylmalate. 2-Methylmaleate + H2O <=> D-erythro-3-Methylmalate (R03898, EC 4.2.1.35). Catalysed by 3-isopropylmalate/(R)-2-methylmalate dehydratase large subunit: leuC; 3-isopropylmalate/(R)-2-methylmalate dehydratase small subunit: leuD.
* 2-Oxo-2,3-dihydrofuran-5-acetate <=> 3-Oxoadipate. 2-Oxo-2,3-dihydrofuran-5-acetate + H2O <=> 3-Oxoadipate (R02991, EC 3.1.1.24). Catalysed by 3-oxoadipate enol-lactonase / 4-carboxymuconolactone decarboxylase: pcaD (ABZO29_08705), pcaC (ABZO29_10860).
* (S)-3-Chloro-beta-tyrosyl-[pcp] <=> (S)-3-Chloro-4,5-dihydroxy-beta-phenylalanyl-[pcp]. (S)-3-Chloro-beta-tyrosyl-[pcp] + FADH2 + Oxygen <=> (S)-3-Chloro-4,5-dihydroxy-beta-phenylalanyl-[pcp] + FAD + H2O (R10731, EC 1.14.14.15). Catalysed by two-component FAD-dependent monooxygenase: ABZO29_03095.
* dTDP-4-dehydro-beta-L-rhamnose <=> dTDP-L-rhamnose. dTDP-L-rhamnose + NADP+ <=> dTDP-4-dehydro-beta-L-rhamnose + NADPH + H+ (R02777, EC 1.1.1.133). Catalysed by dTDP-4-dehydrorhamnose reductase: rfbD (ABZO29_05955), rfbD (ABZO29_06730).
* 2,5-Dioxopentanoate <=> 2-Oxoglutarate. 2,5-Dioxopentanoate + NADP+ + H2O <=> 2-Oxoglutarate + NADPH + H+ (R00264, EC 1.2.1.3). Catalysed by aldehyde dehydrogenase (NAD+): ABZO29_20340, ABZO29_35415.
* 4-Amino-5-hydroxymethyl-2-methylpyrimidine diphosphate + 4-Methyl-5-(2-phosphooxyethyl)thiazole <=> Thiamin monophosphate. 4-Amino-5-hydroxymethyl-2-methylpyrimidine diphosphate + 4-Methyl-5-(2-phosphooxyethyl)thiazole <=> Diphosphate + Thiamin monophosphate (R03223, EC 2.5.1.3). Catalysed by thiamine-phosphate pyrophosphorylase: thiE.
* 4-Aminobutanoate <=> Succinate semialdehyde. 4-Aminobutanoate + 2-Oxoglutarate <=> Succinate semialdehyde + L-Glutamate (R01648, EC 2.6.1.19). Catalysed by 4-aminobutyrate aminotransferase / (S)-3-amino-2-methylpropionate transaminase / 5-aminovalerate transaminase: gabT.
* Pectin <=> Pectate. Pectin + n H2O <=> n Methanol + Pectate (R02362, EC 3.1.1.11). Catalysed by pectinesterase: ABZO29_23795.
* L-Arogenate <=> L-Phenylalanine. L-Arogenate <=> L-Phenylalanine + H2O + CO2 (R00691, EC 4.2.1.51). Catalysed by prephenate dehydratase: pheA.
* Choline <=> Betaine aldehyde. Choline + Acceptor <=> Betaine aldehyde + Reduced acceptor (R01025, EC 1.1.99.1). Catalysed by choline dehydrogenase: betA (ABZO29_39930).
* Starch <=> D-Glucose 1-phosphate. Starch + Orthophosphate <=> Amylose + D-Glucose 1-phosphate (R02111, EC 2.4.1.1). Catalysed by 4-alpha-glucanotransferase: malQ (ABZO29_28515).
* D-Glucose 1-phosphate <=> D-Glucose 6-phosphate (R08639, EC 5.4.2.2). Catalysed by phosphoglucomutase: pgm.
* UDP-N-acetyl-alpha-D-glucosamine <=> UDP-N-acetyl-D-mannosamine (R00420, EC 5.1.3.14). Catalysed by UDP-N-acetylglucosamine 2-epimerase (non-hydrolysing): wecB (ABZO29_06755).
* Hexadecanoic acid <=> Palmitoyl-CoA. ATP + Hexadecanoic acid + CoA <=> AMP + Palmitoyl-CoA + Diphosphate (R01280, EC 6.2.1.3). Catalysed by long-chain-fatty-acid---CoA ligase: ABZO29_32695.
* Ubiquinone + NADH + H+ => Ubiquinol + NAD+. Ubiquinone + NADH + H+ + 4 H+ <=> Ubiquinol + NAD+ + 4 H+ (R11945, EC 7.1.1.2). Catalysed by NADH-quinone oxidoreductase subunit E: nuoE (ABZO29_19280); NADH-quinone oxidoreductase subunit F: ABZO29_43740; NADH-quinone oxidoreductase subunit K: nuoK (ABZO29_19040), nuoK (ABZO29_19250).
* D-Ribose 5-phosphate <=> 5-Phospho-alpha-D-ribose 1-diphosphate. ATP + D-Ribose 5-phosphate <=> AMP + 5-Phospho-alpha-D-ribose 1-diphosphate (R01049, EC 2.7.6.1). Catalysed by ribose-phosphate pyrophosphokinase: ABZO29_09835.
* D-Ribose 5-phosphate + D-Glyceraldehyde 3-phosphate + L-Glutamine <=> Pyridoxal phosphate. D-Ribose 5-phosphate + D-Glyceraldehyde 3-phosphate + L-Glutamine <=> Pyridoxal phosphate + L-Glutamate + 3 H2O + Orthophosphate (R10089, EC 4.3.3.6). Catalysed by pyridoxal 5'-phosphate synthase pdxS subunit: pdxS (ABZO29_36575); pyridoxal 5'-phosphate synthase pdxT subunit: pdxT (ABZO29_36580).
* 2-Oxoadipate <=> Glutaryl-CoA. 2-Oxoadipate + CoA + NAD+ <=> Glutaryl-CoA + CO2 + NADH + H+ (R01933, EC 1.2.1.-). Catalysed by dihydrolipoyl dehydrogenase: lpdA.
* 3-Dehydroshikimate <=> 3,4-Dihydroxybenzoate. 3-Dehydroshikimate <=> 3,4-Dihydroxybenzoate + H2O (R01627, EC 4.2.1.118). Catalysed by 3-dehydroshikimate dehydratase: ABZO29_09410.
* CoA <=> Acyl-carrier protein. CoA + Apo-[acyl-carrier protein] <=> Adenosine 3',5'-bisphosphate + Acyl-carrier protein (R01625, EC 2.7.8.7). Catalysed by holo-[acyl-carrier protein] synthase: ABZO29_18535.
* Malonyl-CoA <=> 3-Hydroxyhexadeca-4,6,8,10,12,14-hexaenoyl-[acp]. 8 Malonyl-CoA + 7 NADPH + 7 H+ + Acyl-carrier protein <=> 3-Hydroxyhexadeca-4,6,8,10,12,14-hexaenoyl-[acp] + 8 CoA + 8 CO2 + 6 H2O + 7 NADP+ (R11435). Catalysed by enediyne polyketide synthase: ABZO29_02790.
* Butanoyl-CoA <=> Crotonoyl-CoA. Butanoyl-CoA + NADP+ <=> Crotonoyl-CoA + NADPH + H+ (R09738, EC 1.3.1.86). Catalysed by crotonyl-CoA reductase: ccrA (ABZO29_10630).
* 3-Oxopropanoate <=> beta-Alanine. beta-Alanine + 2-Oxoglutarate <=> 3-Oxopropanoate + L-Glutamate (R00908, EC 2.6.1.19). Catalysed by 4-aminobutyrate aminotransferase / (S)-3-amino-2-methylpropionate transaminase / 5-aminovalerate transaminase: gabT.
* Propanoyl-CoA <=> Propanoyl phosphate. Propanoyl-CoA + Orthophosphate <=> Propanoyl phosphate + CoA (R00921, EC 2.3.1.8). Catalysed by phosphate acetyltransferase: pta.
* Propanoyl-CoA <=> 2-Methylacetoacetyl-CoA. Propanoyl-CoA + Acetyl-CoA <=> CoA + 2-Methylacetoacetyl-CoA (R00927, EC 2.3.1.16). Catalysed by acetyl-CoA acyltransferase: ABZO29_37960.
* L-Glutamate <=> L-Glutamine. L-Glutamine + H2O <=> L-Glutamate + Ammonia (R00256, EC 3.5.1.2, 6.3.5.5). Catalysed by carbamoyl-phosphate synthase large subunit: carB; carbamoyl-phosphate synthase small subunit: carA; phosphoribosylformylglycinamidine synthase subunit PurQ / glutaminase: purQ.
* 2-Oxoglutarate <=> L-Glutamate. 2 L-Glutamate + NADP+ <=> L-Glutamine + 2-Oxoglutarate + NADPH + H+ (R00114, EC 1.4.1.13). Catalysed by glutamate synthase (NADPH) large chain: gltB; glutamate synthase (NADPH) small chain: ABZO29_33240.
* Glyoxylate <=> 2-Hydroxy-3-oxopropanoate. 2 Glyoxylate <=> 2-Hydroxy-3-oxopropanoate + CO2 (R00013, EC 4.1.1.47). Catalysed by tartronate-semialdehyde synthase: gcl (ABZO29_11295).
* L-Threonine <=> L-2-Amino-3-oxobutanoic acid. L-Threonine + NAD+ <=> L-2-Amino-3-oxobutanoic acid + NADH + H+ (R01465, EC 1.1.1.103). Catalysed by threonine 3-dehydrogenase: tdh (ABZO29_08245).
* Acetaldehyde <=> Acetate. Acetaldehyde + NAD+ + H2O <=> Acetate + NADH + H+ (R00710, EC 1.2.1.3). Catalysed by aldehyde dehydrogenase (NAD+): ABZO29_20340, ABZO29_35415.
* Pyruvate <=> Acetyl-CoA. Pyruvate + CoA + NAD+ <=> Acetyl-CoA + CO2 + NADH + H+ (R00209, EC 1.2.1.104). Catalysed by pyruvate dehydrogenase E1 component subunit alpha: pdhA (ABZO29_43665); pyruvate dehydrogenase E1 component: aceE (ABZO29_30980), aceE (ABZO29_32450); dihydrolipoyl dehydrogenase: lpdA.
* Pyruvate <=> Acetyl-CoA. Acetyl-CoA + Formate <=> CoA + Pyruvate (R00212, EC 2.3.1.54). Catalysed by formate C-acetyltransferase: pflB (ABZO29_11120).
* Phosphoenolpyruvate <=> Pyruvate. Nucleoside triphosphate + Pyruvate <=> NDP + Phosphoenolpyruvate (R02320, EC 2.7.1.40). Catalysed by pyruvate kinase: pyk.
* Enolpyruvoyl-2-diphospho-5'-guanosine <=> Dehydro coenzyme F420-0. Enolpyruvoyl-2-diphospho-5'-guanosine + 7,8-Didemethyl-8-hydroxy-5-deazariboflavin <=> GMP + Dehydro coenzyme F420-0 (R12648, EC 2.7.8.28). Catalysed by LPPG:FO 2-phospho-L-lactate transferase: cofD.
* 2-Oxoglutarate <=> Succinyl-CoA. 2-Oxoglutarate + CoA + NAD+ <=> Succinyl-CoA + CO2 + NADH + H+ (R08549, EC 1.2.1.105). Catalysed by dihydrolipoyl dehydrogenase: lpdA.
* D-Glutamate <=> D-Glutamine. D-Glutamine + H2O <=> D-Glutamate + Ammonia (R01579, EC 3.5.1.2). Catalysed by phosphoribosylformylglycinamidine synthase subunit PurQ / glutaminase: purQ.
* 2-Hydroxy-2,4-pentadienoate <=> 2-Hydroxy-6-oxonona-2,4-diene-1,9-dioate. 2-Hydroxy-2,4-pentadienoate + Succinate <=> 2-Hydroxy-6-oxonona-2,4-diene-1,9-dioate + H2O (R02603, EC 3.7.1.14). Catalysed by 2-hydroxy-6-oxonona-2,4-dienedioate hydrolase: ABZO29_43095.
* (S)-Methylmalonate semialdehyde <=> Propanoyl-CoA. (S)-Methylmalonate semialdehyde + CoA + NAD+ <=> Propanoyl-CoA + CO2 + NADH + H+ (R00935, EC 1.2.1.27). Catalysed by malonate-semialdehyde dehydrogenase (acetylating) / methylmalonate-semialdehyde dehydrogenase: ABZO29_42715.
* (S)-Methylmalonate semialdehyde <=> Methylmalonate. (S)-Methylmalonate semialdehyde + NAD+ + H2O <=> Methylmalonate + NADH + H+ (R03869, EC 1.2.1.3). Catalysed by aldehyde dehydrogenase (NAD+): ABZO29_20340, ABZO29_35415.
* (S)-Methylmalonate semialdehyde <=> L-3-Aminoisobutanoate. L-3-Aminoisobutanoate + 2-Oxoglutarate <=> (S)-Methylmalonate semialdehyde + L-Glutamate (R04188, EC 2.6.1.22). Catalysed by 4-aminobutyrate aminotransferase / (S)-3-amino-2-methylpropionate transaminase / 5-aminovalerate transaminase: gabT.
* L-Phenylalanine <=> 2-Phenylacetamide. L-Phenylalanine + Oxygen <=> 2-Phenylacetamide + CO2 (R00698, EC 1.11.1.21). Catalysed by catalase-peroxidase: katG (ABZO29_12935), katG (ABZO29_40370).
* Mandelonitrile <=> Prunasin. Prunasin + H2O <=> Mandelonitrile + D-Glucose (R02558, EC 3.2.1.21). Catalysed by beta-glucosidase: ABZO29_30885.
* Prunasin <=> Amygdalin. Prunasin + D-Glucose <=> Amygdalin + H2O (R02985, EC 3.2.1.21). Catalysed by beta-glucosidase: ABZO29_30885.
* Quercetin <=> Isoquercitrin. Isoquercitrin + H2O <=> Quercetin + beta-D-Glucose (R13065, EC 3.2.1.21). Catalysed by beta-glucosidase: ABZO29_30885.
* 4-Coumaryl alcohol <=> p-Hydroxyphenyl lignin (R04007, EC 1.11.1.21). Catalysed by catalase-peroxidase: katG.
* Coniferyl alcohol <=> Guaiacyl lignin (R02596, EC 1.11.1.21). Catalysed by catalase-peroxidase: katG.
* Sinapyl alcohol <=> Syringyl lignin (R03919, EC 1.11.1.21). Catalysed by catalase-peroxidase: katG.
* Itaconate <=> Itaconyl-CoA. ATP + Itaconate + CoA <=> ADP + Orthophosphate + Itaconyl-CoA (R02404, EC 6.2.1.5). Catalysed by succinyl-CoA synthetase alpha subunit: sucD; succinyl-CoA synthetase beta subunit: sucC.
* 2-Deoxy-5-keto-D-gluconic acid 6-phosphate <=> 2-Deoxy-5-keto-D-gluconic acid. 2-Deoxy-5-keto-D-gluconic acid + ATP <=> 2-Deoxy-5-keto-D-gluconic acid 6-phosphate + ADP (R05661, EC 2.7.1.92). Catalysed by 5-dehydro-2-deoxygluconokinase: iolC (ABZO29_07750), iolC (ABZO29_28090), iolC (ABZO29_42740).
* D-Fructose 6-phosphate <=> D-Fructose 1,6-bisphosphate. Diphosphate + D-Fructose 6-phosphate <=> Orthophosphate + D-Fructose 1,6-bisphosphate (R00764, EC 2.7.1.90). Catalysed by ATP-dependent phosphofructokinase / diphosphate-dependent phosphofructokinase: ABZO29_15210, ABZO29_38780.
* D-Ribulose 5-phosphate <=> D-Ribulose. ATP + D-Ribulose <=> ADP + D-Ribulose 5-phosphate (R01526, EC 2.7.1.16). Catalysed by L-ribulokinase: araB (ABZO29_30765).
* GDP <=> GTP. GTP + Pyruvate <=> GDP + Phosphoenolpyruvate (R00430, EC 2.7.1.40). Catalysed by pyruvate kinase: pyk.
* Guanine <=> GMP. GMP + Diphosphate <=> Guanine + 5-Phospho-alpha-D-ribose 1-diphosphate (R01229, EC 2.4.2.8). Catalysed by hypoxanthine phosphoribosyltransferase: hpt (ABZO29_20265).
* Xanthine <=> Xanthosine 5'-phosphate. Xanthosine 5'-phosphate + Diphosphate <=> Xanthine + 5-Phospho-alpha-D-ribose 1-diphosphate (R02142, EC 2.4.2.8). Catalysed by hypoxanthine phosphoribosyltransferase: hpt.
* Xanthosine <=> Xanthine. Xanthosine + Orthophosphate <=> Xanthine + alpha-D-Ribose 1-phosphate (R02297, EC 2.4.2.1). Catalysed by purine-nucleoside phosphorylase: deoD.
* dGTP <=> dGMP. dGTP + H2O <=> dGMP + Diphosphate (R01855, EC 3.6.1.-). Catalysed by XTP/dITP diphosphohydrolase: rdgB (ABZO29_27205).
* Deoxyguanosine <=> Guanine. Deoxyguanosine + Orthophosphate <=> Guanine + 2-Deoxy-D-ribose 1-phosphate (R01969, EC 2.4.2.1). Catalysed by purine-nucleoside phosphorylase: deoD.
* Tetrahydrofolate <=> 10-Formyltetrahydrofolate. 10-Formyltetrahydrofolate + H2O <=> Formate + Tetrahydrofolate (R00944, EC 3.5.1.10). Catalysed by formyltetrahydrofolate deformylase: purU (ABZO29_24715), purU (ABZO29_40010).
* Tetrahydrofolate <=> 10-Formyltetrahydrofolate. L-Methionyl-tRNA + 10-Formyltetrahydrofolate <=> Tetrahydrofolate + N-Formylmethionyl-tRNA (R03940, EC 2.1.2.9). Catalysed by methionyl-tRNA formyltransferase: fmt (ABZO29_36840).
* Tetrahydrofolate <=> 5,10-Methenyltetrahydrofolate. 5'-Phosphoribosylglycinamide + 5,10-Methenyltetrahydrofolate + H2O <=> 5'-Phosphoribosyl-N-formylglycinamide + Tetrahydrofolate (R04326, EC 2.1.2.2). Catalysed by phosphoribosylglycinamide formyltransferase 1: purN.
* Adenosine <=> Adenine. Adenosine + Orthophosphate <=> Adenine + alpha-D-Ribose 1-phosphate (R01561, EC 2.4.2.1). Catalysed by purine-nucleoside phosphorylase: deoD.
* dATP <=> dADP. dATP + Pyruvate <=> dADP + Phosphoenolpyruvate (R01138, EC 2.7.1.40). Catalysed by pyruvate kinase: pyk.
* Deoxyadenosine <=> Deoxyinosine. Deoxyadenosine + H2O <=> Deoxyinosine + Ammonia (R02556, EC 3.5.4.4). Catalysed by adenosine deaminase: ABZO29_18915, ABZO29_41665.
* Deoxyadenosine <=> Adenine. Deoxyadenosine + Orthophosphate <=> Adenine + 2-Deoxy-D-ribose 1-phosphate (R02557, EC 2.4.2.1). Catalysed by purine-nucleoside phosphorylase: deoD.
* Cob(I)yrinate a,c diamide <=> Adenosyl cobyrinate a,c diamide. Cob(I)yrinate a,c diamide + ATP <=> Adenosyl cobyrinate a,c diamide + Triphosphate (R05220, EC 2.5.1.17). Catalysed by cob(I)alamin adenosyltransferase: cobO.
* Hypoxanthine <=> Deoxyinosine. Deoxyinosine + Orthophosphate <=> Hypoxanthine + 2-Deoxy-D-ribose 1-phosphate (R02748, EC 2.4.2.1). Catalysed by purine-nucleoside phosphorylase: deoD.
* IMP <=> Hypoxanthine. IMP + Diphosphate <=> Hypoxanthine + 5-Phospho-alpha-D-ribose 1-diphosphate (R01132, EC 2.4.2.8). Catalysed by hypoxanthine phosphoribosyltransferase: hpt.
* Dimethylallyl diphosphate <=> tRNA containing 6-isopentenyladenosine. Dimethylallyl diphosphate + tRNA adenine <=> Diphosphate + tRNA containing 6-isopentenyladenosine (R01122, EC 2.5.1.75). Catalysed by tRNA dimethylallyltransferase: miaA (ABZO29_13410).
* 3-Methyl-2-oxobutanoic acid <=> [Dihydrolipoyllysine-residue (2-methylpropanoyl)transferase] S-(2-methylpropanoyl)dihydrolipoyllysine. 3-Methyl-2-oxobutanoic acid + Enzyme N6-(lipoyl)lysine <=> [Dihydrolipoyllysine-residue (2-methylpropanoyl)transferase] S-(2-methylpropanoyl)dihydrolipoyllysine + CO2 (R01701, EC 1.2.4.4). Catalysed by 2-oxoisovalerate dehydrogenase E1 component subunit alpha: pdhA; 2-oxoisovalerate dehydrogenase E1 component: ABZO29_07920.
* 2-Oxobutanoate <=> Propanoyl-CoA. 2-Oxobutanoate + CoA <=> Propanoyl-CoA + Formate (R06987, EC 2.3.1.54). Catalysed by formate C-acetyltransferase: pflB.
* 2-Oxobutanoate <=> 2-(alpha-Hydroxypropyl)thiamine diphosphate. 2-Oxobutanoate + Thiamin diphosphate <=> 2-(alpha-Hydroxypropyl)thiamine diphosphate + CO2 (R10996, EC 1.2.4.4). Catalysed by 2-oxoisovalerate dehydrogenase E1 component subunit alpha: pdhA; 2-oxoisovalerate dehydrogenase E1 component: ABZO29_07920.
* 2-(alpha-Hydroxypropyl)thiamine diphosphate <=> Enzyme N6-(S-propyldihydrolipoyl)lysine. 2-(alpha-Hydroxypropyl)thiamine diphosphate + Enzyme N6-(lipoyl)lysine <=> Enzyme N6-(S-propyldihydrolipoyl)lysine + Thiamin diphosphate (R10997, EC 1.2.4.4). Catalysed by 2-oxoisovalerate dehydrogenase E1 component subunit alpha: pdhA; 2-oxoisovalerate dehydrogenase E1 component: ABZO29_07920.
* (S)-3-Methyl-2-oxopentanoic acid <=> [Dihydrolipoyllysine-residue (2-methylpropanoyl)transferase] S-(2-methylbutanoyl)dihydrolipoyllysine. (S)-3-Methyl-2-oxopentanoic acid + Enzyme N6-(lipoyl)lysine <=> [Dihydrolipoyllysine-residue (2-methylpropanoyl)transferase] S-(2-methylbutanoyl)dihydrolipoyllysine + CO2 (R04225, EC 1.2.4.4). Catalysed by 2-oxoisovalerate dehydrogenase E1 component subunit alpha: pdhA; 2-oxoisovalerate dehydrogenase E1 component: ABZO29_07920.
* alpha-D-Glucose <=> D-Fructose (R00878, EC 5.3.1.5). Catalysed by xylose isomerase: xylA (ABZO29_39045).
* D-Fructose 1-phosphate <=> D-Fructose 1,6-bisphosphate. ATP + D-Fructose 1-phosphate <=> ADP + D-Fructose 1,6-bisphosphate (R13203, EC 2.7.1.56). Catalysed by 1-phosphofructokinase: pfkB (ABZO29_25510).
* beta-D-Glucose <=> beta-D-Glucose 6-phosphate. Polyphosphate + beta-D-Glucose <=> Polyphosphate + beta-D-Glucose 6-phosphate (R02187, EC 2.7.1.63). Catalysed by polyphosphate glucokinase: ppgK.
* CDP <=> CMP. ATP + CMP <=> ADP + CDP (R00512, EC 2.7.4.25). Catalysed by CMP/dCMP kinase: cmk (ABZO29_35080).
* dCTP <=> dUTP. dCTP + H2O <=> dUTP + Ammonia (R02325, EC 3.5.4.13). Catalysed by dCTP deaminase: dcd (ABZO29_21310).
* dUDP <=> dUMP. ATP + dUMP <=> ADP + dUDP (R02098, EC 2.7.4.9). Catalysed by dTMP kinase: tmk.
